lane122s000519_bin.1.s (franciscozorrilla/soil_auxo): Pyruvate metabolism
Organism: an organism or community that the file does not name
12 reactions and 13 genes.
The model file names no subsystems; reactions are grouped by the subsystem or pathway that their identifiers have in BiGG, VMH, KEGG or MetaCyc, so a group may be only a fragment of its pathway.

- Acetate + ATP <-> Acetyl phosphate + ADP in the cytosol. Acetate kinase (EC 2.7.2.1, 2.7.2.15), encoded by NODE_38_length_32384_cov_11_490977_2.
- Acetyl-CoA + Phosphate <-> Acetyl phosphate + CoA in the cytosol. Phosphotransacetylase (EC 2.3.1.8), encoded by NODE_2_length_173487_cov_14_624191_26.
- Acetate + ATP + CoA -> Acetyl-CoA + AMP + Diphosphate in the cytosol. Acetyl-CoA synthetase (EC 6.2.1.1), encoded by NODE_9_length_121057_cov_11_453182_3.
- Acetaldehyde + CoA + NAD+ <-> Acetyl-CoA + H+ + NADH in the cytosol. Acetaldehyde dehydrogenase (acetylating) (EC 1.2.1.10), encoded by NODE_10_length_103760_cov_13_357474_21 or NODE_29_length_46584_cov_7_705227_33.
- Acetate + Succinyl-CoA <-> Acetyl-CoA + Succinate in the cytosol. Succinyl-CoA:acetate CoA transferase (EC 2.8.3.18), encoded by NODE_7_length_127977_cov_12_291196_10.
- Reduced glutathione + D-Lactaldehyde + NAD+ <-> H+ + (R)-S-Lactoylglutathione + NADH in the cytosol. D-Lactaldehyde NAD+ oxidoreductase (glutathione-formylating), no gene assigned.
- L-Lactate <-> D-Lactate in the cytosol. Lactate racemase (EC 5.1.2.1), no gene assigned.
- ATP [cytosol] + H2O [cytosol] + Sodium [cytosol] -> ADP [cytosol] + H+ [cytosol] + Sodium [extracellular space] + Phosphate [cytosol]. Sodium transport out via ABC system (EC 3.6.3.15, 3.6.3.7), encoded by NODE_16_length_78453_cov_11_647992_12.
- H+ + Oxaloacetate -> CO2 + Pyruvate in the cytosol. Oxaloacetate decarboxylase (EC 1.1.1.38, 1.1.1.40, 4.1.1.3), encoded by NODE_35_length_36797_cov_6_351879_19.
- H+ + Pyruvate -> Acetaldehyde + CO2 in the cytosol. Pyruvate decarboxylase (EC 4.1.1.1), encoded by NODE_12_length_95021_cov_11_032672_51.
- Acetaldehyde + H+ + NADH <-> Ethanol + NAD+ in the cytosol. Alcohol dehydrogenase  reverse rxn  acetaldehyde   ethanol (EC 1.1.1.1, 1.1.1.71), encoded by NODE_10_length_103760_cov_13_357474_69.
- Ethanol + NAD+ <-> Acetaldehyde + H+ + NADH in the cytosol. Alcohol dehydrogenase (ethanol) (EC 1.1.1.1, 1.1.1.71), encoded by NODE_21_length_65759_cov_13_862306_6 or NODE_21_length_65759_cov_13_862306_9 or NODE_44_length_21813_cov_5_545271_16.